KBase model GCF_001028705.1: Reactions with no subsystem (part 1 of 2)
Organism: Croceicoccus naphthovorans
198 reactions and 207 genes.

- ATP + CoA + fa6 => PPi + AMP + fa6coa in the cytosol. FACOAL160(ISO) (EC 6.2.1.3), encoded by AB433_RS16310 and AB433_RS05170 and AB433_RS17915 and AB433_RS04905 and AB433_RS05150 and AB433_RS16085 and AB433_RS05445 and AB433_RS07900.
- fa6coa + 1-isohexadecanoyl-sn-glycerol 3-phosphate => CoA + H+ + 1,2-diisohexadecanoyl-sn-glycerol 3-phosphate in the cytosol. isohexadecanoyl-1-acylglycerol-3-phosphate O-acyltransferase (EC 2.3.1.51), encoded by AB433_RS14855 and AB433_RS11965 and AB433_RS14490 and AB433_RS06360.
- CTP + 1,2-diisohexadecanoyl-sn-glycerol 3-phosphate <=> PPi + H+ + CDP-1,2-diisohexadecanoylglycerol in the cytosol. isohexadecanoyl-phosphatidate cytidylyltransferase (EC 2.7.7.41), encoded by AB433_RS12505.
- L-Serine + CDP-1,2-diisohexadecanoylglycerol => CMP + 2 H+ + Diisohexadecanoylphosphatidylserine in the cytosol. isohexadecanoyl-CDPdiacylglycerol-serine O-phosphatidyltransferase (EC 2.7.8.8), encoded by AB433_RS12550.
- 2 H+ + Diisohexadecanoylphosphatidylserine <=> CO2 + Diisohexadecanoylphosphatidylethanolamine in the cytosol. isohexadecanoyl-phosphatidylserine decarboxylase (EC 4.1.1.65), encoded by AB433_RS15145 and AB433_RS12555.
- Glycerol-3-phosphate + CDP-1,2-diisohexadecanoylglycerol <=> CMP + Diisohexadecanoylphosphatidylglycerophosphate in the cytosol. isohexadecanoyl-CDPdiacylglycerol:sn-glycerol-3-phosphate 3-phosphatidyltransferase (EC 2.7.8.5), encoded by AB433_RS06365.
- Glycerol-3-phosphate + fa6coa => CoA + 1-isohexadecanoyl-sn-glycerol 3-phosphate in the cytosol. isohexadecanoyl-glycerol-3-phosphate O-acyltransferase (EC 2.3.1.15), encoded by AB433_RS09280 and AB433_RS11390.
- CoA + 2 H+ + 14-methyl-pentadecanoyl-ACP <=> fa6coa + ACP in the cytosol. 14-methyl-pentadecanoyl-ACP:[acyl-carrier-protein] transferase (EC 2.3.1.0), encoded by AB433_RS11865.
- CoA + Myristoyl-ACP <=> Myristoyl-CoA + ACP in the cytosol. [Acyl-carrier-protein] acetyltransferase, encoded by AB433_RS11865.
- Glycerol-3-phosphate + Myristoyl-CoA => CoA + 1-tetradecanoyl-sn-glycerol 3-phosphate in the cytosol. myristoyl-glycerol-3-phosphate O-acyltransferase (EC 2.3.1.15), encoded by AB433_RS09280 and AB433_RS11390.
- H+ + Myristoyl-CoA + 1-tetradecanoyl-sn-glycerol 3-phosphate => CoA + 1,2-ditetradecanoyl-sn-glycerol 3-phosphate in the cytosol. myristoyl-1-acylglycerol-3-phosphate O-acyltransferase (EC 2.3.1.51), encoded by AB433_RS14855 and AB433_RS11965 and AB433_RS14490 and AB433_RS06360.
- CoA + H+ + Octodecanoyl-ACP <=> strcoa + ACP in the cytosol. stearyl-ACP:[acyl-carrier-protein] transferase (EC 2.3.1.3), encoded by AB433_RS11865.
- H+ + strcoa + 1-octadecanoyl-sn-glycerol 3-phosphate => CoA + 1,2-dioctadecanoyl-sn-glycerol 3-phosphate in the cytosol. stearoyl-1-acylglycerol-3-phosphate O-acyltransferase (EC 2.3.1.51), encoded by AB433_RS11965 and AB433_RS14490 and AB433_RS14855 and AB433_RS06360.
- CoA + 2 H+ + 13-methyl-tetra-decanoyl-ACP <=> fa3coa + ACP in the cytosol. 13-methyl-tetra-decanoyl-ACP:[acyl-carrier-protein] transferase (EC 2.3.1.0), encoded by AB433_RS11865.
- Glycerol-3-phosphate + fa3coa => CoA + 1-isopentadecanoyl-sn-glycerol 3-phosphate in the cytosol. isopentadecanoyl-glycerol-3-phosphate O-acyltransferase (EC 2.3.1.15), encoded by AB433_RS09280 and AB433_RS11390.
- fa3coa + 1-isopentadecanoyl-sn-glycerol 3-phosphate => CoA + H+ + 1,2-diisopentadecanoyl-sn-glycerol 3-phosphate in the cytosol. isopentadecanoyl-1-acylglycerol-3-phosphate O-acyltransferase (EC 2.3.1.51), encoded by AB433_RS14855 and AB433_RS11965 and AB433_RS14490 and AB433_RS06360.
- CTP + 1,2-diisopentadecanoyl-sn-glycerol 3-phosphate <=> PPi + H+ + CDP-1,2-diisopentadecanoylglycerol in the cytosol. isopentadecanoyl-phosphatidate cytidylyltransferase (EC 2.7.7.41), encoded by AB433_RS12505.
- Glycerol-3-phosphate + CDP-1,2-diisopentadecanoylglycerol <=> CMP + Diisopentadecanoylphosphatidylglycerophosphate in the cytosol. isopentadecanoyl-CDPdiacylglycerol:sn-glycerol-3-phosphate 3-phosphatidyltransferase (EC 2.7.8.5), encoded by AB433_RS06365.
- L-Serine + CDP-1,2-diisopentadecanoylglycerol => CMP + 2 H+ + Diisopentadecanoylphosphatidylserine in the cytosol. isopentadecanoyl-CDPdiacylglycerol-serine O-phosphatidyltransferase (EC 2.7.8.8), encoded by AB433_RS12550.
- 2 H+ + Diisopentadecanoylphosphatidylserine <=> CO2 + Diisopentadecanoylphosphatidylethanolamine in the cytosol. isopentadecanoyl-phosphatidylserine decarboxylase (EC 4.1.1.65), encoded by AB433_RS15145 and AB433_RS12555.
- 2-Methylbutyryl-CoA + ACP <=> CoA + H+ + 2-methylbutyryl-ACP in the cytosol. 2-methylbutanoyl-CoA:[acyl-carrier-protein] transferase (EC 2.3.1.0), encoded by AB433_RS11865.
- Malonyl-acyl-carrierprotein- + 2-methylbutyryl-ACP => CO2 + ACP + 4-methyl-3-oxo-hexanoyl-ACP in the cytosol. 4-methyl-3-oxo-hexanoyl-ACP:malonyl-[acyl-carrier-protein] C-acyltransferase (decarboxylating) (EC 2.3.1.0), encoded by AB433_RS11125 and AB433_RS06525 and AB433_RS09275.
- Isobutyryl-CoA + ACP <=> CoA + H+ + isobutyryl-ACP in the cytosol. 2-methylpropionyl-CoA:[acyl-carrier-protein] transferase (EC 2.3.1.0), encoded by AB433_RS11865.
- Malonyl-acyl-carrierprotein- + isobutyryl-ACP => CO2 + ACP + 4-methyl-3-oxo-pentanoyl-ACP in the cytosol. 2-methylpropionyl-ACP:malonyl-[acyl-carrier-protein] C-acyltransferase (decarboxylating) (EC 2.3.1.0), encoded by AB433_RS11125 and AB433_RS06525 and AB433_RS09275.
- CoA + 2 H+ + 14-methyl-hexa-decanoyl-ACP <=> fa12coa + ACP in the cytosol. 14-methyl-hexa-decanoyl-ACP:[acyl-carrier-protein] transferase (EC 2.3.1.0), encoded by AB433_RS11865.
- fa12coa + 1-anteisoheptadecanoyl-sn-glycerol 3-phosphate => CoA + H+ + 1,2-dianteisoheptadecanoyl-sn-glycerol 3-phosphate in the cytosol. anteisoheptadecanoyl-1-acylglycerol-3-phosphate O-acyltransferase (EC 2.3.1.51), encoded by AB433_RS11965 and AB433_RS14855 and AB433_RS14490 and AB433_RS06360.
- CTP + 1,2-dianteisoheptadecanoyl-sn-glycerol 3-phosphate <=> PPi + H+ + CDP-1,2-dianteisoheptadecanoylglycerol in the cytosol. anteisoheptadecanoyl-phosphatidate cytidylyltransferase (EC 2.7.7.41), encoded by AB433_RS12505.
- L-Serine + CDP-1,2-dianteisoheptadecanoylglycerol => CMP + 2 H+ + Dianteisoheptadecanoylphosphatidylserine in the cytosol. anteisoheptadecanoyl-CDPdiacylglycerol-serine O-phosphatidyltransferase (EC 2.7.8.8), encoded by AB433_RS12550.
- 2 H+ + Dianteisoheptadecanoylphosphatidylserine <=> CO2 + Dianteisoheptadecanoylphosphatidylethanolamine in the cytosol. anteisoheptadecanoyl-phosphatidylserine decarboxylase (EC 4.1.1.65), encoded by AB433_RS15145 and AB433_RS12555.
- 35.5403 H2O + 40.1102 ATP + 0.00309647 NAD + 0.00309647 NADP + 0.00309647 CoA + 0.00309647 FAD + 0.00309647 Pyridoxal phosphate + 0.00309647 S-Adenosyl-L-methionine + 0.219088 L-Glutamate + 0.00309647 Heme + 0.00309647 Mn2+ + 0.50987 Glycine + 0.00309647 Zn2+ + 0.427934 L-Alanine + 0.135407 GTP + 0.285438 L-Lysine + 0.200831 L-Aspartate + 0.00309647 GSH + 0.00309647 Sulfate + 0.246697 L-Arginine + 0.0841036 CTP + 0.219088 L-Glutamine + 0.179456 L-Serine + 0.00309647 TPP + 0.00309647 Cu2+ + 0.127801 L-Methionine + 0.0908319 UTP + 0.00309647 Ca2+ + 0.0472019 L-Tryptophan + 0.154519 L-Phenylalanine + 0.120677 L-Tyrosine + 0.0761465 L-Cysteine + 0.00309647 Tetrahydrofolate + 0.00309647 Cl- + 0.375389 L-Leucine + 0.0119819 dATP + 0.00309647 Putrescine + 0.0792636 L-Histidine + 0.184355 L-Proline + 0.200831 L-Asparagine + 0.00309647 Co2+ + 0.352233 L-Valine + 0.211073 L-Threonine + 0.00309647 Calomide + 0.00309647 10-Formyltetrahydrofolate + 0.00309647 K+ + 0.00309647 Riboflavin + 0.0200553 dGTP + 0.00309647 Mg + 0.00309647 Spermidine + 0.241799 L-Isoleucine + 0.00309647 5-Methyltetrahydrofolate + 0.0200553 dCTP + 0.0119819 TTP + 0.00309647 Siroheme + 0.0250106 Bactoprenyl diphosphate + 0.00309647 Fe2+ + 0.00309647 fe3 + 0.00309647 ACP + 0.00309647 2-Demethylmenaquinone 8 + 0.0250106 core oligosaccharide lipid A + 0.00309647 Menaquinone 8 + 0.010648 phosphatidylethanolamine dioctadecanoyl + 0.010648 Phosphatidylglycerol dioctadecanoyl + 0.00309647 Ubiquinone-8 + 0.0250106 Peptidoglycan polymer (n subunits) + 0.010648 Diisoheptadecanoylphosphatidylethanolamine + 0.010648 Dianteisoheptadecanoylphosphatidylethanolamine + 0.010648 Diisoheptadecanoylphosphatidylglycerol + 0.010648 Dianteisoheptadecanoylphosphatidylglycerol + 0.010648 Stearoylcardiolipin (B. subtilis) + 0.010648 Isoheptadecanoylcardiolipin (B. subtilis) + 0.010648 Anteisoheptadecanoylcardiolipin (B. subtilis) + Protein biosynthesis + DNA replication + RNA transcription => 40 ADP + 39.9969 Phosphate + 0.484592 PPi + 40 H+ + 0.00309647 Dimethylbenzimidazole + 0.00309647 Cobinamide + Biomass + 0.00309647 apo-ACP + 0.0250106 Peptidoglycan polymer (n-1 subunits) in the cytosol. GramNegativeBiomass auto biomass, no gene assigned.
- Undecaprenyl-diphospho-N-acetylmuramoyl--N-acetylglucosamine-L-ala-D-glu-meso-2-6-diaminopimeloyl-D-ala-D-ala + Peptidoglycan polymer (n-1 subunits) <=> Bactoprenyl diphosphate + Peptidoglycan polymer (n subunits) in the cytosol. Peptidoglycan subunit synthesis, encoded by AB433_RS11815 and AB433_RS07995.
- Glycerol-3-phosphate + CDP-1,2-dianteisoheptadecanoylglycerol <=> CMP + Dianteisoheptadecanoylphosphatidylglycerophosphate in the cytosol. anteisoheptadecanoyl-CDPdiacylglycerol:sn-glycerol-3-phosphate 3-phosphatidyltransferase (EC 2.7.8.5), encoded by AB433_RS06365.
- H2O + Dianteisoheptadecanoylphosphatidylglycerophosphate => Phosphate + H+ + Dianteisoheptadecanoylphosphatidylglycerol in the cytosol. anteisoheptadecanoyl-Phosphatidylglycerophosphate phosphohydrolase (EC 3.1.3.27), no gene assigned.
- 2 Dianteisoheptadecanoylphosphatidylglycerol <=> Glycerol + Anteisoheptadecanoylcardiolipin (B. subtilis) in the cytosol. anteisoheptadecanoyl-cardiolipin synthase, encoded by AB433_RS14870 and AB433_RS02520 and AB433_RS14525.
- 2 Phosphatidylglycerol dioctadecanoyl <=> Glycerol + Stearoylcardiolipin (B. subtilis) in the cytosol. stearoyl-cardiolipin synthase, encoded by AB433_RS14870 and AB433_RS02520 and AB433_RS14525.
- 2 Diisoheptadecanoylphosphatidylglycerol <=> Glycerol + Isoheptadecanoylcardiolipin (B. subtilis) in the cytosol. isoheptadecanoyl-cardiolipin synthase, encoded by AB433_RS14870 and AB433_RS02520 and AB433_RS14525.
- 2 Phosphatidylglycerol ditetradecanoyl <=> Glycerol + Myristoylcardiolipin (B. subtilis) in the cytosol. myristoyl-cardiolipin synthase, encoded by AB433_RS14870 and AB433_RS02520 and AB433_RS14525.
- 2 Diisohexadecanoylphosphatidylglycerol <=> Glycerol + Isohexadecanoylcardiolipin (B. subtilis) in the cytosol. isohexadecanoyl-cardiolipin synthase, encoded by AB433_RS14870 and AB433_RS02520 and AB433_RS14525.
- 2 Diisopentadecanoylphosphatidylglycerol <=> Glycerol + Isopentadecanoylcardiolipin (B. subtilis) in the cytosol. isopentadecanoyl-cardiolipin synthase, encoded by AB433_RS14870 and AB433_RS02520 and AB433_RS14525.
- 2 Phosphatidylglycerol dihexadecanoyl <=> Glycerol + Palmitoylcardiolipin (B. subtilis) in the cytosol. palmitoyl-cardiolipin synthase, encoded by AB433_RS14870 and AB433_RS02520 and AB433_RS14525.
- 2 Diisotetradecanoylphosphatidylglycerol <=> Glycerol + Isotetradecanoylcardiolipin (B. subtilis) in the cytosol. isotetradecanoyl-cardiolipin synthase, encoded by AB433_RS14870 and AB433_RS02520 and AB433_RS14525.
- 2 Dianteisopentadecanoylphosphatidylglycerol <=> Glycerol + Anteisopentadecanoylcardiolipin (B. subtilis) in the cytosol. anteisopentadecanoyl-cardiolipin synthase, encoded by AB433_RS14870 and AB433_RS02520 and AB433_RS14525.
- Glycerol-3-phosphate + fa12coa => CoA + 1-anteisoheptadecanoyl-sn-glycerol 3-phosphate in the cytosol. anteisoheptadecanoyl-glycerol-3-phosphate O-acyltransferase (EC 2.3.1.15), encoded by AB433_RS09280 and AB433_RS11390.
- CoA + 2 H+ + 12-methyl-tetra-decanoyl-ACP <=> fa4coa + ACP in the cytosol. 12-methyl-tetra-decanoyl-ACP:[acyl-carrier-protein] transferase (EC 2.3.1.0), encoded by AB433_RS11865.
- Glycerol-3-phosphate + fa4coa => CoA + 1-anteisopentadecanoyl-sn-glycerol 3-phosphate in the cytosol. anteisopentadecanoyl-glycerol-3-phosphate O-acyltransferase (EC 2.3.1.15), encoded by AB433_RS09280 and AB433_RS11390.
- fa4coa + 1-anteisopentadecanoyl-sn-glycerol 3-phosphate => CoA + H+ + 1,2-dianteisopentadecanoyl-sn-glycerol 3-phosphate in the cytosol. anteisopentadecanoyl-1-acylglycerol-3-phosphate O-acyltransferase (EC 2.3.1.51), encoded by AB433_RS11965 and AB433_RS14490 and AB433_RS14855 and AB433_RS06360.
- CTP + 1,2-dianteisopentadecanoyl-sn-glycerol 3-phosphate <=> PPi + H+ + CDP-1,2-dianteisopentadecanoylglycerol in the cytosol. anteisopentadecanoyl-phosphatidate cytidylyltransferase (EC 2.7.7.41), encoded by AB433_RS12505.
- L-Serine + CDP-1,2-dianteisopentadecanoylglycerol => CMP + 2 H+ + Dianteisopentadecanoylphosphatidylserine in the cytosol. anteisopentadecanoyl-CDPdiacylglycerol-serine O-phosphatidyltransferase (EC 2.7.8.8), encoded by AB433_RS12550.
- 2 H+ + Dianteisopentadecanoylphosphatidylserine <=> CO2 + Dianteisopentadecanoylphosphatidylethanolamine in the cytosol. anteisopentadecanoyl-phosphatidylserine decarboxylase (EC 4.1.1.65), encoded by AB433_RS15145 and AB433_RS12555.
- Glycerol-3-phosphate + CDP-1,2-dianteisopentadecanoylglycerol <=> CMP + Dianteisopentadecanoylphosphatidylglycerophosphate in the cytosol. anteisopentadecanoyl-CDPdiacylglycerol:sn-glycerol-3-phosphate 3-phosphatidyltransferase (EC 2.7.8.5), encoded by AB433_RS06365.
- CoA + 2 H+ + 12-methyl-tridecanoyl-ACP <=> fa1coa + ACP in the cytosol. 12-methyl-tridecanoyl-ACP:[acyl-carrier-protein] transferase (EC 2.3.1.0), encoded by AB433_RS11865.
- fa1coa + 1-isotetradecanoyl-sn-glycerol 3-phosphate => CoA + H+ + 1,2-diisotetradecanoyl-sn-glycerol 3-phosphate in the cytosol. isotetradecanoyl-1-acylglycerol-3-phosphate O-acyltransferase (EC 2.3.1.51), encoded by AB433_RS11965 and AB433_RS14490 and AB433_RS14855 and AB433_RS06360.
- CTP + 1,2-diisotetradecanoyl-sn-glycerol 3-phosphate <=> PPi + H+ + CDP-1,2-diisotetradecanoylglycerol in the cytosol. isotetradecanoyl-phosphatidate cytidylyltransferase (EC 2.7.7.41), encoded by AB433_RS12505.
- L-Serine + CDP-1,2-diisotetradecanoylglycerol => CMP + 2 H+ + Diisotetradecanoylphosphatidylserine in the cytosol. isotetradecanoyl-CDPdiacylglycerol-serine O-phosphatidyltransferase (EC 2.7.8.8), encoded by AB433_RS12550.
- 2 H+ + Diisotetradecanoylphosphatidylserine <=> CO2 + Diisotetradecanoylphosphatidylethanolamine in the cytosol. isotetradecanoyl-phosphatidylserine decarboxylase (EC 4.1.1.65), encoded by AB433_RS15145 and AB433_RS12555.
- Glycerol-3-phosphate + CDP-1,2-diisotetradecanoylglycerol <=> CMP + Diisotetradecanoylphosphatidylglycerophosphate in the cytosol. isotetradecanoyl-CDPdiacylglycerol:sn-glycerol-3-phosphate 3-phosphatidyltransferase (EC 2.7.8.5), encoded by AB433_RS06365.
- Glycerol-3-phosphate + fa1coa => CoA + 1-isotetradecanoyl-sn-glycerol 3-phosphate in the cytosol. isotetradecanoyl-glycerol-3-phosphate O-acyltransferase (EC 2.3.1.15), encoded by AB433_RS09280 and AB433_RS11390.
- CoA + 2 H+ + 15-methyl-hexa-decanoyl-ACP <=> fa11coa + ACP in the cytosol. 15-methyl-hexa-decanoyl-ACP:[acyl-carrier-protein] transferase (EC 2.3.1.0), encoded by AB433_RS11865.
- Glycerol-3-phosphate + fa11coa => CoA + 1-isoheptadecanoyl-sn-glycerol 3-phosphate in the cytosol. isoheptadecanoyl-glycerol-3-phosphate O-acyltransferase (EC 2.3.1.15), encoded by AB433_RS09280 and AB433_RS11390.
- fa11coa + 1-isoheptadecanoyl-sn-glycerol 3-phosphate => CoA + H+ + 1,2-diisoheptadecanoyl-sn-glycerol 3-phosphate in the cytosol. isoheptadecanoyl-1-acylglycerol-3-phosphate O-acyltransferase (EC 2.3.1.51), encoded by AB433_RS11965 and AB433_RS14490 and AB433_RS14855 and AB433_RS06360.
- CTP + 1,2-diisoheptadecanoyl-sn-glycerol 3-phosphate <=> PPi + H+ + CDP-1,2-diisoheptadecanoylglycerol in the cytosol. isoheptadecanoyl-phosphatidate cytidylyltransferase (EC 2.7.7.41), encoded by AB433_RS12505.
- L-Serine + CDP-1,2-diisoheptadecanoylglycerol => CMP + 2 H+ + Diisoheptadecanoylphosphatidylserine in the cytosol. isoheptadecanoyl-CDPdiacylglycerol-serine O-phosphatidyltransferase (EC 2.7.8.8), encoded by AB433_RS12550.
- 2 H+ + Diisoheptadecanoylphosphatidylserine <=> CO2 + Diisoheptadecanoylphosphatidylethanolamine in the cytosol. isoheptadecanoyl-phosphatidylserine decarboxylase (EC 4.1.1.65), encoded by AB433_RS15145 and AB433_RS12555.
- Glycerol-3-phosphate + CDP-1,2-diisoheptadecanoylglycerol <=> CMP + Diisoheptadecanoylphosphatidylglycerophosphate in the cytosol. isoheptadecanoyl-CDPdiacylglycerol:sn-glycerol-3-phosphate 3-phosphatidyltransferase (EC 2.7.8.5), encoded by AB433_RS06365.
- H2O + Diisoheptadecanoylphosphatidylglycerophosphate => Phosphate + H+ + Diisoheptadecanoylphosphatidylglycerol in the cytosol. isoheptadecanoyl-Phosphatidylglycerophosphate phosphohydrolase (EC 3.1.3.27), no gene assigned.
- Isovaleryl-CoA + ACP <=> CoA + H+ + isovaleryl-ACP in the cytosol. 3-methylbutanoyl-CoA:[acyl-carrier-protein] transferase (EC 2.3.1.0), encoded by AB433_RS11865.
- Malonyl-acyl-carrierprotein- + isovaleryl-ACP => CO2 + ACP + 5-methyl-3-oxo-hexanoyl-ACP in the cytosol. 3-methylbutanoyl-ACP:malonyl-[acyl-carrier-protein] C-acyltransferase (decarboxylating) (EC 2.3.1.0), encoded by AB433_RS11125 and AB433_RS06525 and AB433_RS09275.
- NADPH + H+ + 5-methyl-3-oxo-hexanoyl-ACP <=> NADP + 5-methyl-3-hydroxy-hexanoyl-ACP in the cytosol. 5-methyl-3-oxo-hexanoyl-ACP:NADP+ oxidoreductase (EC 1.1.1.0), encoded by AB433_RS05855 and AB433_RS11860 and AB433_RS04935 and AB433_RS11700 and AB433_RS10340 and AB433_RS04930 and AB433_RS13340 and AB433_RS13330 and AB433_RS09655 and AB433_RS04780 and AB433_RS09150 and AB433_RS17850.
- 5-methyl-3-hydroxy-hexanoyl-ACP => H2O + 5-methyl-trans-hex-2-enoyl-ACP in the cytosol. 5-methyl-3-hydroxy-hexanoyl-ACP hydro-lyase (EC 4.2.1.0), no gene assigned.
- NADH + H+ + 5-methyl-trans-hex-2-enoyl-ACP => NAD + 5-methyl-hexanoyl-ACP in the cytosol. 5-methyl-trans-hex-2-enoyl-ACP:NAD+ oxidoreductase (A-specific) (EC 1.3.1.0), encoded by AB433_RS16245.
- Malonyl-acyl-carrierprotein- + 5-methyl-hexanoyl-ACP => CO2 + ACP + 7-methyl-3-oxo-octanoyl-ACP in the cytosol. 5-methyl-hexanoyl-ACP:malonyl-[acyl-carrier-protein] C-acyltransferase (decarboxylating) (EC 2.3.1.0), encoded by AB433_RS11125 and AB433_RS06525 and AB433_RS09275.
- NADPH + H+ + 7-methyl-3-oxo-octanoyl-ACP <=> NADP + 7-methyl-3-hydroxy-octanoyl-ACP in the cytosol. 7-methyl-3-oxo-octanoyl-ACP:NADP+ oxidoreductase (EC 1.1.1.0), encoded by AB433_RS05855 and AB433_RS11860 and AB433_RS04935 and AB433_RS11700 and AB433_RS10340 and AB433_RS04930 and AB433_RS13340 and AB433_RS13330 and AB433_RS09655 and AB433_RS04780 and AB433_RS09150 and AB433_RS17850.
- 7-methyl-3-hydroxy-octanoyl-ACP => H2O + 7-methyl-trans-oct-2-enoyl-ACP in the cytosol. 7-methyl-3-hydroxy-octanoyl-ACP hydro-lyase (EC 4.2.1.0), no gene assigned.
- NADH + H+ + 7-methyl-trans-oct-2-enoyl-ACP => NAD + 7-methyl-octanoyl-ACP in the cytosol. 7-methyl-trans-oct-2-enoyl-ACP:NAD+ oxidoreductase (A-specific) (EC 1.3.1.0), encoded by AB433_RS16245.
- Malonyl-acyl-carrierprotein- + 7-methyl-octanoyl-ACP => CO2 + ACP + 9-methyl-3-oxo-decanoyl-ACP in the cytosol. 7-methyl-octanoyl-ACP:malonyl-[acyl-carrier-protein] C-acyltransferase (decarboxylating) (EC 2.3.1.0), encoded by AB433_RS11125 and AB433_RS06525 and AB433_RS09275.
- NADPH + H+ + 9-methyl-3-oxo-decanoyl-ACP <=> NADP + 9-methyl-3-hydroxy-decanoyl-ACP in the cytosol. 9-methyl-3-oxo-decanoyl-ACP:NADP+ oxidoreductase (EC 1.1.1.0), encoded by AB433_RS05855 and AB433_RS04780 and AB433_RS04935 and AB433_RS11700 and AB433_RS10340 and AB433_RS04930 and AB433_RS13340 and AB433_RS13330 and AB433_RS09655 and AB433_RS11860 and AB433_RS09150 and AB433_RS17850.
- 9-methyl-3-hydroxy-decanoyl-ACP => H2O + 9-methyl-trans-dec-2-enoyl-ACP in the cytosol. 9-methyl-3-hydroxy-decanoyl-ACP hydro-lyase (EC 4.2.1.0), no gene assigned.
- NADH + H+ + 9-methyl-trans-dec-2-enoyl-ACP => NAD + 9-methyl-decanoyl-ACP in the cytosol. 9-methyl-trans-dec-2-enoyl-ACP:NAD+ oxidoreductase (A-specific) (EC 1.3.1.0), encoded by AB433_RS16245.
- Malonyl-acyl-carrierprotein- + 9-methyl-decanoyl-ACP => CO2 + ACP + 11-methyl-3-oxo-dodecanoyl-ACP in the cytosol. 9-methyl-decanoyl-ACP:malonyl-[acyl-carrier-protein] C-acyltransferase (decarboxylating) (EC 2.3.1.0), encoded by AB433_RS11125 and AB433_RS06525 and AB433_RS09275.
- NADPH + H+ + 11-methyl-3-oxo-dodecanoyl-ACP <=> NADP + 11-methyl-3-hydroxy-dodecanoyl-ACP in the cytosol. 11-methyl-3-oxo-dodecanoyl-ACP:NADP+ oxidoreductase (EC 1.1.1.0), encoded by AB433_RS05855 and AB433_RS04780 and AB433_RS04935 and AB433_RS11700 and AB433_RS10340 and AB433_RS04930 and AB433_RS13340 and AB433_RS13330 and AB433_RS09655 and AB433_RS11860 and AB433_RS09150 and AB433_RS17850.
- 11-methyl-3-hydroxy-dodecanoyl-ACP => H2O + 11-methyl-trans-dodec-2-enoyl-ACP in the cytosol. 11-methyl-3-hydroxy-dodecanoyl-ACP hydro-lyase (EC 4.2.1.0), no gene assigned.
- NADH + H+ + 11-methyl-trans-dodec-2-enoyl-ACP => NAD + 11-methyl-dodecanoyl-ACP in the cytosol. 11-methyl-trans-dodec-2-enoyl-ACP:NAD+ oxidoreductase (A-specific) (EC 1.3.1.0), encoded by AB433_RS16245.
- Malonyl-acyl-carrierprotein- + 11-methyl-dodecanoyl-ACP => CO2 + ACP + 13-methyl-3-oxo-tetra-decanoyl-ACP in the cytosol. 11-methyl-dodecanoyl-ACP:malonyl-[acyl-carrier-protein] C-acyltransferase (decarboxylating) (EC 2.3.1.0), encoded by AB433_RS11125 and AB433_RS06525 and AB433_RS09275.
- NADPH + H+ + 13-methyl-3-oxo-tetra-decanoyl-ACP <=> NADP + 13-methyl-3-hydroxy-tetra-decanoyl-ACP in the cytosol. 13-methyl-3-oxo-tetra-decanoyl-ACP:NADP+ oxidoreductase (EC 1.1.1.0), encoded by AB433_RS05855 and AB433_RS04780 and AB433_RS04935 and AB433_RS11700 and AB433_RS10340 and AB433_RS04930 and AB433_RS13340 and AB433_RS13330 and AB433_RS09655 and AB433_RS11860 and AB433_RS09150 and AB433_RS17850.
- 13-methyl-3-hydroxy-tetra-decanoyl-ACP => H2O + 13-methyl-trans-tetra-dec-2-enoyl-ACP in the cytosol. 13-methyl-3-hydroxy-tetra-decanoyl-ACP hydro-lyase (EC 4.2.1.0), no gene assigned.
- NADH + H+ + 13-methyl-trans-tetra-dec-2-enoyl-ACP => NAD + 13-methyl-tetra-decanoyl-ACP in the cytosol. 13-methyl-trans-tetra-dec-2-enoyl-ACP:NAD+ oxidoreductase (A-specific) (EC 1.3.1.0), encoded by AB433_RS16245.
- Malonyl-acyl-carrierprotein- + 13-methyl-tetra-decanoyl-ACP => CO2 + ACP + 15-methyl-3-oxo-hexa-decanoyl-ACP in the cytosol. 13-methyl-tetra-decanoyl-ACP:malonyl-[acyl-carrier-protein] C-acyltransferase (decarboxylating) (EC 2.3.1.0), encoded by AB433_RS11125 and AB433_RS06525 and AB433_RS09275.
- NADPH + H+ + 15-methyl-3-oxo-hexa-decanoyl-ACP <=> NADP + 15-methyl-3-hydroxy-hexa-decanoyl-ACP in the cytosol. 15-methyl-3-oxo-hexa-decanoyl-ACP:NADP+ oxidoreductase (EC 1.1.1.0), encoded by AB433_RS05855 and AB433_RS04780 and AB433_RS04935 and AB433_RS11700 and AB433_RS10340 and AB433_RS04930 and AB433_RS13340 and AB433_RS13330 and AB433_RS09655 and AB433_RS11860 and AB433_RS09150 and AB433_RS17850.
- 15-methyl-3-hydroxy-hexa-decanoyl-ACP => H2O + 15-methyl-trans-hexa-dec-2-enoyl-ACP in the cytosol. 15-methyl-3-hydroxy-hexa-decanoyl-ACP hydro-lyase (EC 4.2.1.0), no gene assigned.
- NADH + H+ + 15-methyl-trans-hexa-dec-2-enoyl-ACP => NAD + 15-methyl-hexa-decanoyl-ACP in the cytosol. 15-methyl-trans-hexa-dec-2-enoyl-ACP:NAD+ oxidoreductase (A-specific) (EC 1.3.1.0), encoded by AB433_RS16245.
- NADPH + H+ + 4-methyl-3-oxo-pentanoyl-ACP <=> NADP + 4-methyl-3-hydroxy-pentanoyl-ACP in the cytosol. 4-methyl-3-oxo-pentanoyl-ACP:NADP+ oxidoreductase (EC 1.1.1.0), encoded by AB433_RS05855 and AB433_RS11860 and AB433_RS04935 and AB433_RS11700 and AB433_RS10340 and AB433_RS04930 and AB433_RS13340 and AB433_RS13330 and AB433_RS09655 and AB433_RS04780 and AB433_RS09150 and AB433_RS17850.
- NADPH + H+ + 4-methyl-3-oxo-hexanoyl-ACP <=> NADP + 4-methyl-3-hydroxy-hexanoyl-ACP in the cytosol. 4-methyl-3-oxo-hexanoyl-ACP:NADP+ oxidoreductase (EC 1.1.1.0), encoded by AB433_RS05855 and AB433_RS11860 and AB433_RS04935 and AB433_RS11700 and AB433_RS10340 and AB433_RS04930 and AB433_RS13340 and AB433_RS13330 and AB433_RS09655 and AB433_RS04780 and AB433_RS09150 and AB433_RS17850.
- 4-methyl-3-hydroxy-hexanoyl-ACP => H2O + 4-methyl-trans-hex-2-enoyl-ACP in the cytosol. 4-methyl-3-hydroxy-hexanoyl-ACP hydro-lyase (EC 4.2.1.0), no gene assigned.